One subsystem of 272563.120.PATRIC.KEGGprot.bhi (csbl/cdifficile_diet_interactions), a genome-scale metabolic model of an organism or community that the file does not name: 8 reactions and 25 genes.
The model file names no subsystems; reactions are grouped by the subsystem or pathway that their identifiers have in BiGG, VMH, KEGG or MetaCyc, so a group may be only a fragment of its pathway.
The model names genes by KEGG entries, such as age:AA314_06455. These are probably homologs, not this organism's own genes.

1. ATP:selenate adenylyltransferase, EC 2.7.7.4
   Selenate + ATP <=> PPi + Adenylylselenate  (cytosol)
   Genes: age:AA314_06455 or cace:CACET_c13400 or ebi:EbC_35320 or siw:GH266_22410 or dvn:HQ394_03370 or azz:DEW08_13305

2. Selenocystathionine L-homocysteine-lyase (deaminating), EC 4.4.1.8
   Selenocystathionine + H2O <=> Selenohomocysteine + NH3 + Pyruvate  (cytosol)
   Genes: cdf:CD630_27330 or cdf:CD630_30290 or cdf:CD630_34410 or fpe:Ferpe_0257 or cdf:CD630_26960 or cdf:CD630_24840

3. 5-methyltetrahydropteroyltri-L-glutamate:L-selenohomocysteine Se-methyltransferase, EC 2.1.1.13, 2.1.1.14
   5-Methyltetrahydropteroyltri-L-glutamate + Selenohomocysteine <=> Tetrahydropteroyltri-L-glutamate + Selenomethionine  (cytosol)
   Genes: cdf:CD630_35960 or eel:EUBELI_01383

4. Selenomethionine methanethiol-lyase (deaminating), EC 4.4.1.1, 4.4.1.11
   Selenomethionine + H2O <=> Methaneselenol + NH3 + 2-Oxobutyrate  (cytosol)
   Genes: cbi:CLJ_B0032 or cdf:CD630_35770

5. methaneselenol:NADP+ oxidoreductase, EC 1.8.1.9
   Methylselenic acid + 2 NADPH + 3 H+ <=> Methaneselenol + 2 H2O + 2 NADP  (cytosol)
   Genes: mcht:MCHIJ_41150 or mkr:MKOR_10210 or pdc:CDIF630_01876 or cdf:CD630_21170 or chy:CHY_0560 or cdf:CD630_23560

6. Hydrogen selenide:NADP+ oxidoreductase, EC 1.8.1.-, 1.8.1.9
   Selenite + 3 NADPH + 4 H+ <=> Selenide + 3 H2O + 3 NADP  (cytosol)
   Genes: mcht:MCHIJ_41150 or mkr:MKOR_10210 or pdc:CDIF630_01876 or cdf:CD630_21170 or chy:CHY_0560 or cdf:CD630_23560

7. Selenide,Water Dikinase, EC 2.7.9.3
   H2O + ATP + Selenide <=> Phosphate + AMP + H+ + Selenophosphate  (cytosol)
   Genes: cdf:CD630_24960

8. Selenocysteine synthase, EC 2.9.1.1
   Selenophosphate + L-Seryl-tRNA(Sec) <=> L-Selenocysteinyl-tRNA(Sec) + Phosphate + 2 H+  (cytosol)
   Genes: yfr:AW19_2793 or pdc:CDIF630_02742

Genes: age:AA314_06455, cace:CACET_c13400, ebi:EbC_35320, siw:GH266_22410, dvn:HQ394_03370, azz:DEW08_13305, cdf:CD630_27330, cdf:CD630_30290, cdf:CD630_34410, fpe:Ferpe_0257, cdf:CD630_26960, cdf:CD630_24840, mcht:MCHIJ_41150, mkr:MKOR_10210, pdc:CDIF630_01876, cdf:CD630_21170, chy:CHY_0560, cdf:CD630_23560, cbi:CLJ_B0032, cdf:CD630_35770, yfr:AW19_2793, pdc:CDIF630_02742, cdf:CD630_24960, cdf:CD630_35960, eel:EUBELI_01383

Subsystem: Selenocompound metabolism